De Novo Triacylglycerol Biosynthesis TG(20:3(5Z,8Z,11Z)/14:1(9Z)/22:4(7Z,10Z,13Z,16Z)) (PW138203)

Organism: Mus musculus
Category: Metabolic
Propagated by homology from PW023981

Description:
A triglyceride (TG, triacylglycerol, TAG, or triacylglyceride) is an ester derived from glycerol and three fatty acids. Triglycerides are the main constituents of body fat in humans and other animals, as well as vegetable fat. They are also present in the blood to enable the bidirectional transference of adipose fat and blood glucose from the liver, and are a major component of human skin oils. (Wikipedia) De novo biosynthesis of triglycerides is also known as the phosphatidic acid pathway, and it is mainly associated with the liver and adipose tissue. All membrane-localized enzymes are coloured dark green in the image. First, dihydroxyacetone phosphate (or glycerone phosphate) from glycolysis is used by the cytosolic enzyme glycerol-3-phosphate dehydrogenase [NAD(+)] to synthesize sn-glycerol 3-phosphate. Second, the mitochondrial outer membrane enzyme glycerol-3-phosphate acyltransferase esterifies an acyl-group to the sn-1 position of sn-glycerol 3-phosphate to form 1-acyl-sn-glycerol 3-phosphate (lysophosphatidic acid or LPA). The next three steps are localized to the endoplasmic reticulum membrane. The enzyme 1-acyl-sn-glycerol-3-phosphate acyltransferase converts LPA into phosphatidic acid (1,2-diacyl-sn-glycerol 3-phosphate) by esterifying an acyl-group to the sn-2 position of the glycerol backbone. Next, magnesium-dependent phosphatidate phosphatase catalyzes the conversion of phosphatidic acid into diacylglycerol. Last, the enzyme diacylglycerol O-acyltransferase synthesizes triacylglycerol from diacylglycerol and a fatty acyl-CoA.

Proteins:
Glycerol-3-phosphate dehydrogenase [NAD(+)], cytoplasmic (Gpd1, P13707); Glycerol-3-phosphate dehydrogenase [NAD(+)], cytoplasmic (Gpd1, Q5DTS5); Glycerol-3-phosphate acyltransferase; 1-acyl-sn-glycerol-3-phosphate acyltransferase

Genes in the diagram:
Gpam, Agpat1, Lpin1, Dgat1

Metabolites:
Adrenoyl-CoA; Coenzyme A; DG(20:3(5Z,8Z,11Z)/14:1(9Z)/0:0); Dihydroxyacetone phosphate; Glycerol 3-phosphate; Hydrogen Ion; LysoPA(20:3(5Z,8Z,11Z)/0:0); Meadoyl-CoA; Myristoleoyl-CoA; NAD; NADH; PA(20:3(5Z,8Z,11Z)/14:1(9Z)); Phosphate; TG(20:3(5Z,8Z,11Z)/14:1(9Z)/22:4(7Z,10Z,13Z,16Z)); Water

Reactions among these elements:
1. Dihydroxyacetone phosphate + NADH => Glycerol 3-phosphate + NAD; catalyst: Glycerol-3-phosphate dehydrogenase [NAD(+)], cytoplasmic (Gpd1)
2. Meadoyl-CoA + Glycerol 3-phosphate => Coenzyme A + LysoPA(20:3(5Z,8Z,11Z)/0:0); catalyst: Glycerol-3-phosphate acyltransferase (Gpam)
3. LysoPA(20:3(5Z,8Z,11Z)/0:0) + Myristoleoyl-CoA => Coenzyme A + PA(20:3(5Z,8Z,11Z)/14:1(9Z)); catalyst: 1-Acyl-sn-glycerol-3-phosphate acyltransferase
4. PA(20:3(5Z,8Z,11Z)/14:1(9Z)) + Water => DG(20:3(5Z,8Z,11Z)/14:1(9Z)/0:0) + Phosphate; catalyst: Phosphatidate phosphatase
5. DG(20:3(5Z,8Z,11Z)/14:1(9Z)/0:0) + Adrenoyl-CoA => TG(20:3(5Z,8Z,11Z)/14:1(9Z)/22:4(7Z,10Z,13Z,16Z)) + Coenzyme A; catalyst: Diacylglycerol O-acyltransferase